One subsystem of KBase model GCF_000973105.1, a genome-scale metabolic model of Zobellia galactanivorans: 3 reactions and 4 genes.
The model file names no subsystems; reactions are grouped by the subsystem or pathway that their identifiers have in BiGG, VMH, KEGG or MetaCyc, so a group may be only a fragment of its pathway.

reaction | equation | compartment | EC | gene rule | PMID
(S)-3-Hydroxybutanoyl-CoA:NADP+ oxidoreductase | NADP + (S)-3-Hydroxybutyryl-CoA ⇌ NADPH + H+ + Acetoacetyl-CoA | cytosol | 1.1.1.157 | ZOBGAL_RS13840 and ZOBGAL_RS22340 | -
4-Carboxymuconolactone carboxy-lyase | H+ + 4-Carboxymuconolactone → CO2 + 3-oxoadipate-enol-lactone | cytosol | 4.1.1.44 | ZOBGAL_RS22970 | -
4-Carboxymethylbut-3-en-4-olide enol-lactonohydrolase | H2O + 3-oxoadipate-enol-lactone → H+ + 3-Oxoadipate | cytosol | 3.1.1.24 | ZOBGAL_RS21065 | -

Subsystem: Benzoate degradation